SRR9220065.asm1 (Gibbons-Lab/2021_microbiome_course_data): Transport, Outer Membrane Porin (part 2 of 2)
Organism: an organism or community that the file does not name
284 reactions and 13 genes.
The model file names no subsystems; reactions are grouped by the subsystem or pathway that their identifiers have in BiGG, VMH, KEGG or MetaCyc, so a group may be only a fragment of its pathway.

141. Glycine betaine transport via diffusion (extracellular to periplasm) (GLYBtex)
   Glycine betaine [extracellular space] <=> Glycine betaine [periplasm]
   Genes: k141_160_135 or k141_330_20 or k141_692_251 or k141_733_264 or k141_733_530

142. Glycerol-2-phosphate transport via diffusion (extracellular to periplasm) (GLYC2Ptex)
   Glycerol 2-phosphate [extracellular space] <=> Glycerol 2-phosphate [periplasm]
   Genes: k141_160_135 or k141_330_20 or k141_692_251 or k141_733_264 or k141_733_530

143. Glycerol-3-phosphate transport via diffusion (extracellular to periplasm) (GLYC3Ptex)
   Glycerol 3-phosphate [extracellular space] <=> Glycerol 3-phosphate [periplasm]
   Genes: k141_160_135 or k141_330_20 or k141_692_251 or k141_733_264 or k141_733_530

144. D-glycerate transport via diffusion (extracellular to periplasm) (GLYCAtex)
   (R)-Glycerate [extracellular space] <=> (R)-Glycerate [periplasm]
   Genes: k141_160_135 or k141_330_20 or k141_692_251 or k141_733_264 or k141_733_530

145. Glycolate transport via diffusion (extracellular to periplasm) (GLYCLTtex)
   Glycolate [extracellular space] <=> Glycolate [periplasm]
   Genes: k141_160_135 or k141_330_20 or k141_692_251 or k141_733_264 or k141_733_530

146. Glycerol transport via diffusion (extracellular to periplasm) (GLYCtex)
   Glycerol [extracellular space] <=> Glycerol [periplasm]
   Genes: k141_160_135 or k141_330_20 or k141_692_251 or k141_733_264 or k141_733_530

147. Glycine transport via diffusion (extracellular to periplasm) (GLYtex)
   Glycine [extracellular space] <=> Glycine [periplasm]
   Genes: k141_160_135 or k141_330_20 or k141_692_251 or k141_733_264 or k141_733_530

148. GMP transport via diffusion (extracellular to periplasm) (GMPtex)
   GMP [extracellular space] <=> GMP [periplasm]
   Genes: k141_160_135 or k141_330_20 or k141_692_251 or k141_733_264 or k141_733_530

149. Guanosine transport via diffusion (extracellular to periplasm) (GSNtex)
   Guanosine [extracellular space] <=> Guanosine [periplasm]
   Genes: k141_160_135 or k141_330_20 or k141_692_251 or k141_733_264 or k141_733_530

150. Glutathione transport via diffusion (extracellular to periplasm) (GTHRDtex)
   Reduced glutathione [extracellular space] <=> Reduced glutathione [periplasm]
   Genes: k141_160_135 or k141_330_20 or k141_692_251 or k141_733_264 or k141_733_530

151. GTP transport via diffusion (extracellular to periplasm) (GTPtex)
   GTP [extracellular space] <=> GTP [periplasm]
   Genes: k141_160_135 or k141_330_20 or k141_692_251 or k141_733_264 or k141_733_530

152. Hydrogen peroxide transport via diffusion (external) (H2O2tex)
   Hydrogen peroxide [extracellular space] <=> Hydrogen peroxide [periplasm]
   Genes: k141_160_135 or k141_330_20 or k141_692_251 or k141_733_264 or k141_733_530 (can also be spontaneous)

153. H2O transport via diffusion (extracellular to periplasm) (H2Otex)
   H2O [extracellular space] <=> H2O [periplasm]
   Genes: k141_160_107 or k141_160_135 or k141_330_20 or k141_651_21 or k141_692_223 or k141_692_251 or k141_733_264 or k141_733_530 (can also be spontaneous)

154. H2s transport via diffusion (extracellular to periplasm) (H2Stex)
   Hydrogen sulfide [extracellular space] <=> Hydrogen sulfide [periplasm]
   Genes: k141_160_135 or k141_330_20 or k141_692_251 or k141_733_264 or k141_733_530

155. Hydrogen transport via diffusion (extracellular to periplasm) (H2tex)
   Hydrogen [extracellular space] <=> Hydrogen [periplasm]
   Genes: k141_160_135 or k141_330_20 or k141_692_251 or k141_733_264 or k141_733_530 or (k141_692_208 and k141_733_591)

156. 3-hydroxycinnamic acid transport via diffusion (extracellular to periplasm) (HCINNMtex)
   3-hydroxycinnamic acid [extracellular space] <=> 3-hydroxycinnamic acid [periplasm]
   Genes: k141_160_135 or k141_330_20 or k141_692_251 or k141_733_264 or k141_733_530

157. Mercury (Hg+2) transport via diffusion (extracellular to periplasm) (HG2tex)
   Mercury charged 2 [extracellular space] <=> Mercury charged 2 [periplasm]
   Genes: k141_160_135 or k141_330_20 or k141_692_251 or k141_733_264 or k141_733_530

158. L-histidine transport via diffusion (extracellular to periplasm) (HIStex)
   L-Histidine [extracellular space] <=> L-Histidine [periplasm]
   Genes: k141_160_135 or k141_330_20 or k141_692_251 or k141_733_264 or k141_733_530

159. L-homoserine transport via diffusion (extracellular to periplasm) (HOMtex)
   L-Homoserine [extracellular space] <=> L-Homoserine [periplasm]
   Genes: k141_160_135 or k141_330_20 or k141_692_251 or k141_733_264 or k141_733_530

160. 3-(3-hydroxyphenyl)propionate transport via diffusion (extracellular to periplasm) (HPPPNtex)
   3-(3-hydroxy-phenyl)propionate [extracellular space] <=> 3-(3-hydroxy-phenyl)propionate [periplasm]
   Genes: k141_160_135 or k141_330_20 or k141_692_251 or k141_733_264 or k141_733_530

161. Hexanoate transport via diffusion (extracellular to periplasm) (HXAtex)
   Hexanoate (n-C6:0) [extracellular space] <=> Hexanoate (n-C6:0) [periplasm]
   Genes: k141_160_135 or k141_330_20 or k141_692_251 or k141_733_264 or k141_733_530

162. Hypoxanthine transport via diffusion (extracellular to periplasm) (HYXNtex)
   Hypoxanthine [extracellular space] <=> Hypoxanthine [periplasm]
   Genes: k141_160_135 or k141_330_20 or k141_692_251 or k141_733_264 or k141_733_530

163. Proton transport via diffusion (extracellular to periplasm) (Htex)
   H+ [extracellular space] <=> H+ [periplasm]
   Genes: k141_160_135 or k141_330_20 or k141_692_251 or k141_733_264 or k141_733_530

164. Citrate transport via diffusion extracellular to periplasm (ICITtex)
   Isocitrate [extracellular space] <=> Isocitrate [periplasm]
   Genes: k141_160_135 or k141_330_20 or k141_692_251 or k141_733_530

165. L-idonate transport via diffusion (extracellular to periplasm) (IDONtex)
   L-Idonate [extracellular space] <=> L-Idonate [periplasm]
   Genes: k141_160_135 or k141_330_20 or k141_692_251 or k141_733_264 or k141_733_530

166. L-isoleucine transport via diffusion (extracellular to periplasm) (ILEtex)
   L-Isoleucine [extracellular space] <=> L-Isoleucine [periplasm]
   Genes: k141_160_135 or k141_330_20 or k141_692_251 or k141_733_264 or k141_733_530

167. IMP transport via diffusion (extracellular to periplasm) (IMPtex)
   IMP [extracellular space] <=> IMP [periplasm]
   Genes: k141_160_135 or k141_330_20 or k141_692_251 or k141_733_264 or k141_733_530

168. Indole transport via diffusion (extracellular to periplasm) (INDOLEtex)
   Indole [extracellular space] <=> Indole [periplasm]
   Genes: k141_160_135 or k141_330_20 or k141_692_251 or k141_733_264 or k141_733_530

169. Inositol transport via diffusion (extracellular to periplasm) (INSTtex)
   Myo-Inositol [extracellular space] <=> Myo-Inositol [periplasm]
   Genes: k141_160_135 or k141_330_20 or k141_692_251 or k141_733_264 or k141_733_530

170. Isethionate transport via diffusion (extracellular to periplasm) (ISETACtex)
   Isethionic acid [extracellular space] <=> Isethionic acid [periplasm]
   Genes: k141_160_135 or k141_330_20 or k141_692_251 or k141_733_264 or k141_733_530

171. Potassium transport via diffusion (extracellular to periplasm) (Ktex)
   Potassium [extracellular space] <=> Potassium [periplasm]
   Genes: k141_160_135 or k141_330_20 or k141_692_251 or k141_733_264 or k141_733_530

172. L-alanyl-D-glutamate transport via diffusion (extracellular to periplasm) (LALADGLUtex)
   L-alanine-D-glutamate [extracellular space] <=> L-alanine-D-glutamate [periplasm]
   Genes: k141_160_135 or k141_330_20 or k141_692_251 or k141_733_530

173. L-alanyl-L-glutamate transport via diffusion (extracellular to periplasm) (LALALGLUtex)
   L-alanine-L-glutamate [extracellular space] <=> L-alanine-L-glutamate [periplasm]
   Genes: k141_160_135 or k141_330_20 or k141_692_251 or k141_733_530

174. Lactose transport via diffusion (extracellular to periplasm) (LCTStex)
   Lactose [extracellular space] <=> Lactose [periplasm]
   Genes: k141_160_135 or k141_330_20 or k141_692_251 or k141_733_264 or k141_733_530

175. L-leucine transport via diffusion (extracellular to periplasm) (LEUtex)
   L-Leucine [extracellular space] <=> L-Leucine [periplasm]
   Genes: k141_160_135 or k141_330_20 or k141_692_251 or k141_733_264 or k141_733_530

176. Lipoate transport via diffusion (extracellular to periplasm) (LIPOtex)
   Lipoate [extracellular space] <=> Lipoate [periplasm]
   Genes: k141_160_135 or k141_330_20 or k141_692_251 or k141_733_530

177. L-lysine transport via diffusion (extracellular to periplasm) (LYStex)
   L-Lysine [extracellular space] <=> L-Lysine [periplasm]
   Genes: k141_160_135 or k141_330_20 or k141_692_251 or k141_733_264 or k141_733_530

178. L-Lyxose transport via diffusion (extracellular to periplasm) (LYXtex)
   L-Lyxose [extracellular space] <=> L-Lyxose [periplasm]
   Genes: k141_160_135 or k141_330_20 or k141_692_251 or k141_733_264 or k141_733_530

179. L-lactate transport via diffusion (extracellular to periplasm) (L_LACtex)
   L-Lactate [extracellular space] <=> L-Lactate [periplasm]
   Genes: k141_160_135 or k141_330_20 or k141_692_251 or k141_733_264 or k141_733_530

180. D-Malate transport via diffusion (extracellular to periplasm) (MALDtex)
   D-Malate [extracellular space] <=> D-Malate [periplasm]
   Genes: k141_160_135 or k141_330_20 or k141_692_251 or k141_733_264 or k141_733_530

181. Malate transport via diffusion (extracellular to periplasm) (MALtex)
   L-Malate [extracellular space] <=> L-Malate [periplasm]
   Genes: k141_160_135 or k141_330_20 or k141_692_251 or k141_733_264 or k141_733_530

182. Mannose 6-phosphate transport via diffusion (extracellular to periplasm) (MAN6Ptex)
   D-Mannose 6-phosphate [extracellular space] <=> D-Mannose 6-phosphate [periplasm]
   Genes: k141_160_135 or k141_330_20 or k141_692_251 or k141_733_264 or k141_733_530

183. 2-O-alpha-mannosyl-D-glycerate transport via diffusion (extracellular to periplasm) (MANGLYCtex)
   2(alpha-D-Mannosyl)-D-glycerate [extracellular space] <=> 2(alpha-D-Mannosyl)-D-glycerate [periplasm]
   Genes: k141_160_135 or k141_330_20 or k141_692_251 or k141_733_264 or k141_733_530

184. D-mannose transport via diffusion (extracellular to periplasm) (MANtex)
   D-Mannose [extracellular space] <=> D-Mannose [periplasm]
   Genes: k141_160_135 or k141_330_20 or k141_692_251 or k141_733_264 or k141_733_530

185. Melibiose transport via diffusion (extracellular to periplasm) (MELIBtex)
   Melibiose [extracellular space] <=> Melibiose [periplasm]
   Genes: k141_160_135 or k141_330_20 or k141_692_251 or k141_733_264 or k141_733_530

186. Methanol transport via diffusion (extracellular to periplasm) (MEOHtex)
   Methanol [extracellular space] <=> Methanol [periplasm]
   Genes: k141_160_135 or k141_330_20 or k141_692_251 or k141_733_530 (can also be spontaneous)

187. D-methionine transport via diffusion (extracellular to periplasm) (METDtex)
   D-Methionine [extracellular space] <=> D-Methionine [periplasm]
   Genes: k141_160_135 or k141_330_20 or k141_692_251 or k141_733_264 or k141_733_530

188. L-methionine S-oxide diffusion (extracellular) (METSOX1tex)
   L-Methionine Sulfoxide [extracellular space] <=> L-Methionine Sulfoxide [periplasm]
   Genes: k141_160_135 or k141_330_20 or k141_692_251 or k141_733_264 or k141_733_530

189. L-methionine R-oxide diffusion (extracellular) (METSOX2tex)
   L-methionine-R-sulfoxide [extracellular space] <=> L-methionine-R-sulfoxide [periplasm]
   Genes: k141_160_135 or k141_330_20 or k141_692_251 or k141_733_264 or k141_733_530

190. L-methionine transport via diffusion (extracellular to periplasm) (METtex)
   L-Methionine [extracellular space] <=> L-Methionine [periplasm]
   Genes: k141_160_135 or k141_330_20 or k141_692_251 or k141_733_264 or k141_733_530

191. Magnesium (Mg+2) transport via diffusion (extracellular to periplasm) (MG2tex)
   Magnesium [extracellular space] <=> Magnesium [periplasm]
   Genes: k141_160_135 or k141_330_20 or k141_692_251 or k141_733_264 or k141_733_530

192. S-methyl-L-methionine transport via diffusion (extracellular to periplasm) (MMETtex)
   S-Methyl-L-methionine [extracellular space] <=> S-Methyl-L-methionine [periplasm]
   Genes: k141_160_135 or k141_330_20 or k141_692_251 or k141_733_264 or k141_733_530

193. Mannitol transport via diffusion (extracellular to periplasm) (MNLtex)
   D-Mannitol [extracellular space] <=> D-Mannitol [periplasm]
   Genes: k141_160_135 or k141_330_20 or k141_692_251 or k141_733_264 or k141_733_530

194. Manganese (Mn+2) transport via diffusion (extracellular to periplasm) (MNtex)
   Manganese [extracellular space] <=> Manganese [periplasm]
   Genes: k141_160_135 or k141_330_20 or k141_692_251 or k141_733_264 or k141_733_530

195. Molybdate transport via diffusion (extracellular to periplasm) (MOBDtex)
   Molybdate [extracellular space] <=> Molybdate [periplasm]
   Genes: k141_160_135 or k141_330_20 or k141_692_251 or k141_733_264 or k141_733_530

196. Methanesulfonate transport via diffusion (extracellular to periplasm) (MSO3tex)
   Methanesulfonate [extracellular space] <=> Methanesulfonate [periplasm]
   Genes: k141_160_135 or k141_330_20 or k141_692_251 or k141_733_264 or k141_733_530

197. Nitrious oxide transport via diffusion (extracellular to periplasm) (N2Otex)
   Nitrous oxide [extracellular space] <=> Nitrous oxide [periplasm]
   Genes: k141_160_135 or k141_330_20 or k141_692_251 or k141_733_264 or k141_733_530

198. Nicotinic acid transport via diffusion (extracellular to periplasm) (NACtex)
   Nicotinate [extracellular space] <=> Nicotinate [periplasm]
   Genes: k141_160_135 or k141_330_20 or k141_692_251 or k141_733_264 or k141_733_530

199. Sodium transport via diffusion (extracellular to periplasm) (NAtex)
   Sodium [extracellular space] <=> Sodium [periplasm]
   Genes: k141_160_135 or k141_330_20 or k141_692_251 or k141_733_264 or k141_733_530

200. Ammonia transport via diffusion (extracellular to periplasm) (NH4tex)
   Ammonium [extracellular space] <=> Ammonium [periplasm]
   Genes: k141_160_135 or k141_330_20 or k141_692_251 or k141_733_264 or k141_733_530 (can also be spontaneous)

201. Nickel transport via diffusion (extracellular to periplasm) (NI2tex)
   Nickel [extracellular space] <=> Nickel [periplasm]
   Genes: k141_160_135 or k141_330_20 or k141_692_251 or k141_733_264 or k141_733_530

202. NMN transport via diffusion (extracellular to periplasm) (NMNtex)
   NMN [extracellular space] <=> NMN [periplasm]
   Genes: k141_160_135 or k141_330_20 or k141_692_251 or k141_733_264 or k141_733_530

203. Nitrite transport via diffusion (extracellular to periplasm) (NO2tex)
   Nitrite [extracellular space] <=> Nitrite [periplasm]
   Genes: k141_160_135 or k141_330_20 or k141_692_251 or k141_733_264 or k141_733_530

204. Nitrate transport via diffusion (extracellular to periplasm) (NO3tex)
   Nitrate [extracellular space] <=> Nitrate [periplasm]
   Genes: k141_160_135 or k141_330_20 or k141_692_251 or k141_733_264 or k141_733_530

205. Nitric oxide transport via diffusion (extracellular to periplasm) (NOtex)
   Nitric oxide [extracellular space] <=> Nitric oxide [periplasm]
   Genes: k141_160_135 or k141_330_20 or k141_692_251 or k141_733_264 or k141_733_530

206. Superoxide anion transport via diffusion (extracellular to periplasm) (O2Stex)
   Superoxide anion [extracellular space] <=> Superoxide anion [periplasm]
   Genes: k141_160_135 or k141_330_20 or k141_692_251 or k141_733_264 or k141_733_530

207. Oxygen transport via diffusion (extracellular to periplasm) (O2tex)
   O2 [extracellular space] <=> O2 [periplasm]
   Genes: k141_160_135 or k141_330_20 or k141_692_251 or k141_733_264 or k141_733_530 (can also be spontaneous)

208. Oxaloacetate transport via diffusion extracellular to periplasm (OAAtex), EC 5.3.2.2
   Oxaloacetate [extracellular space] <=> Oxaloacetate [periplasm]
   Genes: k141_160_135 or k141_330_20 or k141_692_251 or k141_733_530

209. Octanoate transport via diffusion (extracellular to periplasm) (OCTAtex)
   Octanoate (n-C8:0) [extracellular space] <=> Octanoate (n-C8:0) [periplasm]
   Genes: k141_160_135 or k141_330_20 or k141_692_251 or k141_733_264 or k141_733_530

210. Ornithine transport via diffusion (extracellular to periplasm) (ORNtex)
   Ornithine [extracellular space] <=> Ornithine [periplasm]
   Genes: k141_160_135 or k141_330_20 or k141_692_251 or k141_733_264 or k141_733_530

211. Orotate transport via diffusion (extracellular to periplasm) (OROTtex)
   Orotate [extracellular space] <=> Orotate [periplasm]
   Genes: k141_160_135 or k141_330_20 or k141_692_251 or k141_733_264 or k141_733_530

212. Phenethylacetaldehyde transport via diffusion (extracellular to periplasm) (PACALDtex)
   Phenylacetaldehyde [extracellular space] <=> Phenylacetaldehyde [periplasm]
   Genes: k141_160_135 or k141_330_20 or k141_692_251 or k141_733_264 or k141_733_530

213. Phenethylamine transport via diffusion (extracellular to periplasm) (PEAMNtex)
   Phenethylamine [extracellular space] <=> Phenethylamine [periplasm]
   Genes: k141_160_135 or k141_330_20 or k141_692_251 or k141_733_264 or k141_733_530

214. Phosphoenolpyruvate transport via diffusion extracellular to periplasm (PEPtex)
   Phosphoenolpyruvate [extracellular space] <=> Phosphoenolpyruvate [periplasm]
   Genes: k141_160_135 or k141_330_20 or k141_692_251 or k141_733_530

215. L-phenylalanine transport via diffusion (extracellular to periplasm) (PHEtex)
   L-Phenylalanine [extracellular space] <=> L-Phenylalanine [periplasm]
   Genes: k141_160_135 or k141_330_20 or k141_692_251 or k141_733_264 or k141_733_530

216. Phosphate transport via diffusion (extracellular to periplasm) (PItex)
   Phosphate [extracellular space] <=> Phosphate [periplasm]
   Genes: k141_160_135 or k141_330_20 or k141_692_251 or k141_733_264 or k141_733_530

217. Pantothenate transport via diffusion (extracellular to periplasm) (PNTOtex)
   (R)-Pantothenate [extracellular space] <=> (R)-Pantothenate [periplasm]
   Genes: k141_160_135 or k141_330_20 or k141_692_251 or k141_733_264 or k141_733_530

218. Propanal transport via diffusion (extracellular to periplasm) (PPALtex)
   Propanal [extracellular space] <=> Propanal [periplasm]
   Genes: k141_160_135 or k141_330_20 or k141_692_251 or k141_733_264 or k141_733_530

219. Propionate transport via diffusion (PPAtex)
   Propionate (n-C3:0) [extracellular space] <=> Propionate (n-C3:0) [periplasm]
   Genes: k141_160_135 or k141_330_20 or k141_692_251 or k141_733_264 or k141_733_530

220. 3-phenylpropionate transport via diffusion (extracellular to periplasm) (PPPNtex)
   Phenylpropanoate [extracellular space] <=> Phenylpropanoate [periplasm]
   Genes: k141_160_135 or k141_330_20 or k141_692_251 or k141_733_264 or k141_733_530

221. Phosphonate transport via diffusion (extracellular to periplasm) (PPTtex)
   Phosphonate [extracellular space] <=> Phosphonate [periplasm]
   Genes: k141_160_135 or k141_330_20 or k141_692_251 or k141_733_264 or k141_733_530

222. L-Prolinylglycine transport via diffusion (extracellular to periplasm) (PROGLYtex)
   L-Prolinylglycine [extracellular space] <=> L-Prolinylglycine [periplasm]
   Genes: k141_160_135 or k141_330_20 or k141_692_251 or k141_733_264 or k141_733_530

223. L-proline transport via diffusion (extracellular to periplasm) (PROtex)
   L-Proline [extracellular space] <=> L-Proline [periplasm]
   Genes: k141_160_135 or k141_330_20 or k141_692_251 or k141_733_264 or k141_733_530

224. Psicoselysine transporter via diffusion (extracellular) (PSCLYStex)
   Psicoselysine [extracellular space] <=> Psicoselysine [periplasm]
   Genes: k141_160_135 or k141_330_20 or k141_692_251 or k141_733_264 or k141_733_530

225. Phospho-L-serine transport via diffusion (extracellular to periplasm) (PSERtex)
   O-Phospho-L-serine [extracellular space] <=> O-Phospho-L-serine [periplasm]
   Genes: k141_160_135 or k141_330_20 or k141_692_251 or k141_733_264 or k141_733_530

226. Pseudouridine transport via diffusion (extracellular to periplasm) (PSURItex)
   Pseudouridine [extracellular space] <=> Pseudouridine [periplasm]
   Genes: k141_160_135 or k141_330_20 or k141_692_251 or k141_733_530

227. Putrescine transport via diffusion (extracellular to periplasm) (PTRCtex)
   Putrescine [extracellular space] <=> Putrescine [periplasm]
   Genes: k141_160_135 or k141_330_20 or k141_692_251 or k141_733_264 or k141_733_530

228. Pyridoxamine transport via diffusion (extracellular) (PYDAMtex)
   Pyridoxamine [extracellular space] <=> Pyridoxamine [periplasm]
   Genes: k141_160_135 or k141_330_20 or k141_692_251 or k141_733_530

229. Pyridoxine transport via diffusion (extracellular) (PYDXNtex)
   Pyridoxine [extracellular space] <=> Pyridoxine [periplasm]
   Genes: k141_160_135 or k141_330_20 or k141_692_251 or k141_733_530

230. Pyridoxal transport via diffusion (extracellular) (PYDXtex)
   Pyridoxal [extracellular space] <=> Pyridoxal [periplasm]
   Genes: k141_160_135 or k141_330_20 or k141_692_251 or k141_733_530

231. Pyruvate transport via diffusion (extracellular to periplasm) (PYRtex)
   Pyruvate [extracellular space] <=> Pyruvate [periplasm]
   Genes: k141_160_135 or k141_330_20 or k141_692_251 or k141_733_264 or k141_733_530

232. Quinate transport via diffusion (extracellular to periplasm) (QUIN2tex)
   Quinate [extracellular space] <=> Quinate [periplasm]
   Genes: k141_160_135 or k141_330_20 or k141_692_251 or k141_733_530

233. Ribose 5-phosphate transport via diffusion (extracellular to periplasm) (R5Ptex)
   Alpha-D-Ribose 5-phosphate [extracellular space] <=> Alpha-D-Ribose 5-phosphate [periplasm]
   Genes: k141_160_135 or k141_330_20 or k141_692_251 or k141_733_264 or k141_733_530

234. Raffinose transport transport via diffusion extracellular to periplasm (RAFFtex)
   Raffinose [extracellular space] <=> Raffinose [periplasm]
   Genes: k141_160_135 or k141_330_20 or k141_692_251 or k141_733_530

235. Ribose transport via diffusion (extracellular to periplasm) (RIBtex)
   D-Ribose [extracellular space] <=> D-Ribose [periplasm]
   Genes: k141_160_135 or k141_330_20 or k141_692_251 or k141_733_264 or k141_733_530

236. L-rhamnose transport via diffusion (extracellular to periplasm) (RMNtex)
   L-Rhamnose [extracellular space] <=> L-Rhamnose [periplasm]
   Genes: k141_160_135 or k141_330_20 or k141_692_251 or k141_733_264 or k141_733_530

237. D-sorbitol transport via diffusion (extracellular to periplasm) (SBTtex)
   D-Sorbitol [extracellular space] <=> D-Sorbitol [periplasm]
   Genes: k141_160_135 or k141_330_20 or k141_692_251 or k141_733_264 or k141_733_530

238. Selenate transport via diffusion (extracellular to periplasm) (SELtex)
   Selenate [extracellular space] <=> Selenate [periplasm]
   Genes: k141_160_135 or k141_330_20 or k141_692_251 or k141_733_530

239. L-serine transport via diffusion (extracellular to periplasm) (SERtex)
   L-Serine [extracellular space] <=> L-Serine [periplasm]
   Genes: k141_160_135 or k141_330_20 or k141_692_251 or k141_733_264 or k141_733_530

240. Shikimate transport via diffusion (extracellular to periplasm) (SKMtex)
   Shikimate [extracellular space] <=> Shikimate [periplasm]
   Genes: k141_160_135 or k141_330_20 or k141_692_251 or k141_733_264 or k141_733_530

241. Selenite transport via diffusion (extracellular to periplasm) (SLNTtex)
   Selenite [extracellular space] <=> Selenite [periplasm]
   Genes: k141_160_135 or k141_330_20 or k141_692_251 or k141_733_530

242. Sulfite transport via diffusion (extracellular to periplasm) (SO3tex)
   Sulfite [extracellular space] <=> Sulfite [periplasm]
   Genes: k141_160_135 or k141_330_20 or k141_692_251 or k141_733_264 or k141_733_530

243. Sulfate transport via diffusion (extracellular to periplasm) (SO4tex)
   Sulfate [extracellular space] <=> Sulfate [periplasm]
   Genes: k141_160_135 or k141_330_20 or k141_692_251 or k141_733_264 or k141_733_530

244. Spermidine transport via diffusion (extracellular to periplasm) (SPMDtex)
   Spermidine [extracellular space] <=> Spermidine [periplasm]
   Genes: k141_160_135 or k141_330_20 or k141_692_251 or k141_733_264 or k141_733_530

245. Succinate transport via diffusion (extracellular to periplasm) (SUCCtex)
   Succinate [extracellular space] <=> Succinate [periplasm]
   Genes: k141_160_135 or k141_330_20 or k141_692_251 or k141_733_264 or k141_733_530

246. Sucrose transport transport via diffusion (extracellular to periplasm) (SUCRtex)
   Sucrose [extracellular space] <=> Sucrose [periplasm]
   Genes: k141_160_135 or k141_330_20 or k141_692_251 or k141_733_530

247. Sucrose transport via permease (SUCtpp)
   Sucrose [periplasm] => Sucrose [cytosol]
   Genes: k141_733_655

248. Sulfoaceate transport via diffusion (extracellular to periplasm) (SULFACtex)
   Sulfoacetate [extracellular space] <=> Sulfoacetate [periplasm]
   Genes: k141_160_135 or k141_330_20 or k141_692_251 or k141_733_264 or k141_733_530

249. D Tagatose transport via diffusion extracellular to periplasm (TAGtex)
   D-Tagatose [extracellular space] <=> D-Tagatose [periplasm]
   Genes: k141_160_135 or k141_330_20 or k141_692_251 or k141_733_530

250. D-tartrate transport via diffusion (extracellular to periplasm) (TARTRDtex)
   D-tartrate [extracellular space] <=> D-tartrate [periplasm]
   Genes: k141_160_135 or k141_330_20 or k141_692_251 or k141_733_530

251. Tartrate transport via diffusion (extracellular to periplasm) (TARTRtex)
   L-tartrate [extracellular space] <=> L-tartrate [periplasm]
   Genes: k141_160_135 or k141_330_20 or k141_692_251 or k141_733_264 or k141_733_530

252. Taurine transport via diffusion (extracellular to periplasm) (TAURtex)
   Taurine [extracellular space] <=> Taurine [periplasm]
   Genes: k141_160_135 or k141_330_20 or k141_692_251 or k141_733_264 or k141_733_530

253. Thiocyanate transport via diffusion (extracellular to periplasm) (TCYNTtex)
   Thiocyanate [extracellular space] <=> Thiocyanate [periplasm]
   Genes: k141_160_135 or k141_330_20 or k141_692_251 or k141_733_264 or k141_733_530

254. Tetrathionate transport via diffusion extracellular to periplasm (TETtex)
   Tetrathionate [extracellular space] <=> Tetrathionate [periplasm]
   Genes: k141_160_135 or k141_330_20 or k141_692_251 or k141_733_530

255. Thymidine transport via diffusion (extracellular to periplasm) (THMDtex)
   Thymidine [extracellular space] <=> Thymidine [periplasm]
   Genes: k141_160_135 or k141_330_20 or k141_692_251 or k141_733_264 or k141_733_530

256. Thiamine transport via diffusion (extracellular to periplasm) (THMtex)
   Thiamin [extracellular space] <=> Thiamin [periplasm]
   Genes: k141_160_135 or k141_330_20 or k141_692_251 or k141_733_264 or k141_733_530

257. Phospho-L-threonine transport via diffusion (extracellular to periplasm) (THRPtex)
   L-Threonine O-3-phosphate [extracellular space] <=> L-Threonine O-3-phosphate [periplasm]
   Genes: k141_160_135 or k141_330_20 or k141_692_251 or k141_733_264 or k141_733_530

258. L-threonine transport via diffusion (extracellular to periplasm) (THRtex)
   L-Threonine [extracellular space] <=> L-Threonine [periplasm]
   Genes: k141_160_135 or k141_330_20 or k141_692_251 or k141_733_264 or k141_733_530

259. Thymine transport via diffusion (extracellular to periplasm) (THYMtex)
   Thymine [extracellular space] <=> Thymine [periplasm]
   Genes: k141_160_135 or k141_330_20 or k141_692_251 or k141_733_264 or k141_733_530

260. Trimethylamine N-oxide transport via diffusion (extracellular to periplasm) (TMAOtex)
   Trimethylamine N-oxide [extracellular space] <=> Trimethylamine N-oxide [periplasm]
   Genes: k141_160_135 or k141_330_20 or k141_692_251 or k141_733_264 or k141_733_530

261. Trimethylamine transport via diffusion (extracellular to periplasm) (TMAtex)
   Trimethylamine [extracellular space] <=> Trimethylamine [periplasm]
   Genes: k141_160_135 or k141_330_20 or k141_692_251 or k141_733_264 or k141_733_530

262. Trehalose transport via diffusion (extracellular to periplasm) (TREtex)
   Trehalose [extracellular space] <=> Trehalose [periplasm]
   Genes: k141_160_135 or k141_330_20 or k141_692_251 or k141_733_264 or k141_733_530

263. L-tryptophan transport via diffusion (extracellular to periplasm) (TRPtex)
   L-Tryptophan [extracellular space] <=> L-Tryptophan [periplasm]
   Genes: k141_160_135 or k141_330_20 or k141_692_251 or k141_733_264 or k141_733_530

264. Thiosulfate transport via diffusion (extracellular to periplasm) (TSULtex)
   Thiosulfate [extracellular space] <=> Thiosulfate [periplasm]
   Genes: k141_160_135 or k141_330_20 or k141_692_251 or k141_733_264 or k141_733_530

265. Tetracycline transport via diffusion (extracellular to periplasm) (TTRCYCtex)
   Tetracycline [extracellular space] <=> Tetracycline [periplasm]
   Genes: k141_160_135 or k141_330_20 or k141_692_251 or k141_733_530

266. Tyramine transport via diffusion (extracellular to periplasm) (TYMtex)
   Tyramine [extracellular space] <=> Tyramine [periplasm]
   Genes: k141_160_135 or k141_330_20 or k141_692_251 or k141_733_264 or k141_733_530

267. Phopho-L-tyrosine transport via diffusion (extracellular to periplasm) (TYRPtex)
   Phosphotyrosine [extracellular space] <=> Phosphotyrosine [periplasm]
   Genes: k141_160_135 or k141_330_20 or k141_692_251 or k141_733_264 or k141_733_530

268. L-tyrosine transport via diffusion (extracellular to periplasm) (TYRtex)
   L-Tyrosine [extracellular space] <=> L-Tyrosine [periplasm]
   Genes: k141_160_135 or k141_330_20 or k141_692_251 or k141_733_264 or k141_733_530

269. UDP-N-acetyl-D-glucosamine transport via diffusion (extracellular to periplasm) (UACGAMtex)
   UDP-N-acetyl-D-glucosamine [extracellular space] <=> UDP-N-acetyl-D-glucosamine [periplasm]
   Genes: k141_160_135 or k141_330_20 or k141_692_251 or k141_733_264 or k141_733_530

270. UDP-N-acetyl-D-galactosamine transport via diffusion (extracellular to periplasm) (UDPACGALtex)
   UDP-N-acetyl-D-galactosamine [extracellular space] <=> UDP-N-acetyl-D-galactosamine [periplasm]
   Genes: k141_160_135 or k141_330_20 or k141_692_251 or k141_733_264 or k141_733_530

271. UDPgalactose transport via diffusion (extracellular to periplasm) (UDPGALtex)
   UDPgalactose [extracellular space] <=> UDPgalactose [periplasm]
   Genes: k141_160_135 or k141_330_20 or k141_692_251 or k141_733_264 or k141_733_530

272. UDP-D-glucuronate transport via diffusion (extracellular to periplasm) (UDPGLCURtex)
   UDP-D-glucuronate [extracellular space] <=> UDP-D-glucuronate [periplasm]
   Genes: k141_160_135 or k141_330_20 or k141_692_251 or k141_733_264 or k141_733_530

273. UDPglucose transport via diffusion (extracellular to periplasm) (UDPGtex)
   UDPglucose [extracellular space] <=> UDPglucose [periplasm]
   Genes: k141_160_135 or k141_330_20 or k141_692_251 or k141_733_264 or k141_733_530

274. UMP transport via diffusion (extracellular to periplasm) (UMPtex)
   UMP [extracellular space] <=> UMP [periplasm]
   Genes: k141_160_135 or k141_330_20 or k141_692_251 or k141_733_264 or k141_733_530

275. Uric acid transport (URATEtex)
   Urate [extracellular space] <=> Urate [periplasm]
   Genes: k141_160_135 or k141_330_20 or k141_692_251 or k141_733_530

276. Uracil transport via diffusion (extracellular to periplasm) (URAtex)
   Uracil [extracellular space] <=> Uracil [periplasm]
   Genes: k141_160_135 or k141_330_20 or k141_692_251 or k141_733_264 or k141_733_530

277. Urea transport via diffusion (extracellular to periplasm) (UREAtex)
   Urea [extracellular space] <=> Urea [periplasm]
   Genes: k141_160_135 or k141_330_20 or k141_692_251 or k141_733_264 or k141_733_530

278. L-valine transport via diffusion (extracellular to periplasm) (VALtex)
   L-Valine [extracellular space] <=> L-Valine [periplasm]
   Genes: k141_160_135 or k141_330_20 or k141_692_251 or k141_733_264 or k141_733_530

279. Xanthine transport via diffusion (extracellular to periplasm) (XANtex)
   Xanthine [extracellular space] <=> Xanthine [periplasm]
   Genes: k141_160_135 or k141_330_20 or k141_692_251 or k141_733_264 or k141_733_530

280. XMP transport via diffusion (extracellular to periplasm) (XMPtex)
   Xanthosine 5'-phosphate [extracellular space] <=> Xanthosine 5'-phosphate [periplasm]
   Genes: k141_160_135 or k141_330_20 or k141_692_251 or k141_733_264 or k141_733_530

281. Xanthosine transport via diffusion (extracellular to periplasm) (XTSNtex)
   Xanthosine [extracellular space] <=> Xanthosine [periplasm]
   Genes: k141_160_135 or k141_330_20 or k141_692_251 or k141_733_264 or k141_733_530

282. L-xylulose transport via diffusion (extracellular to periplasm) (XYLUtex)
   L-Xylulose [extracellular space] <=> L-Xylulose [periplasm]
   Genes: k141_160_135 or k141_330_20 or k141_692_251 or k141_733_264 or k141_733_530

283. D-xylose transport via diffusion (extracellular to periplasm) (XYLtex)
   D-Xylose [extracellular space] <=> D-Xylose [periplasm]
   Genes: k141_160_135 or k141_330_20 or k141_692_251 or k141_733_264 or k141_733_530

284. Zinc (Zn+2) transport via diffusion (extracellular to periplasm) (Zn2tex)
   Zinc [extracellular space] <=> Zinc [periplasm]
   Genes: k141_160_135 or k141_330_20 or k141_692_251 or k141_733_264 or k141_733_530